Gut microbiome atlas model msp_0646: Reactions with no subsystem (part 1 of 3)
Organism: [Bacteroides] sp. 43 108 (metagenomic species pangenome msp_0646)
514 reactions.

- H2O2 + 2 H+ + 2 Cytochrome c2+ -> 2 H2O + 2 Cytochrome c3+ in the cytosol. Ferrocytochrome-c:hydrogen-peroxide oxidoreductase (EC 1.11.1.5), no gene assigned.
- 2 Melitose <-> Sucrose + 1F-alpha-D-Galactosylraffinose in the cytosol. Raffinose:raffinose alpha-D-galactosyltransferase (EC 2.4.1.166), no gene assigned.
- 4-(4-Deoxy-beta-D-gluc-4-enuronosyl)-D-galacturonate -> 2 5-Dehydro-4-deoxy-D-glucuronate in the cytosol. 4-(4-Deoxy-beta-D-gluc-4-enuronosyl)-D-galacturonate lyase (EC 4.2.2.6), no gene assigned.
- NADH + H+ + CoA-disulfide -> NAD + 2 CoA in the cytosol. CoA:NAD+ oxidoreductase (EC 1.8.1.14), no gene assigned.
- Phosphate + PPi -> H2O + Triphosphate in the cytosol. Triphosphate phosphohydrolase (EC 3.6.1.25, 3.6.1.1), no gene assigned.
- ADP + H+ + Triphosphate -> ATP + PPi in the cytosol. ATP:polyphosphate phosphotransferase (EC 2.7.4.1), no gene assigned.
- AMP + H+ + Triphosphate <-> ADP + PPi in the cytosol. adenylate kinase (Inorganic triphosphate) (EC 2.7.4.3), no gene assigned.
- H2O + P1,P2-Bis(5'-adenosyl) triphosphate <-> ADP + AMP in the cytosol. (S)-Lactate adenylohydrolase (EC 3.6.1.29), no gene assigned.
- H2O + Adenosine 3-5-bisphosphate -> Phosphate + AMP + H+ in the cytosol. Adenosine 3',5'-bisphosphate 3'(2')-phosphohydrolase (EC 3.1.3.7), no gene assigned.
- CoA + 2-Amino-acetoacetate -> Acetyl-CoA + Glycine in the cytosol. Acetyl-CoA:glycine C-acetyltransferase (EC 2.3.1.29), no gene assigned.
- Acetyl-CoA + Maltose -> CoA + Acetyl-maltose in the cytosol. Acetyl-CoA:maltose O-acetyltransferase (EC 2.3.1.79), no gene assigned.
- Acetyl-CoA + Bekanamycin -> CoA + H+ + N6'-Acetylkanamycin-B in the cytosol. Acetyl-CoA:kanamycin-B N6'-acetyltransferase (EC 2.3.1.82), no gene assigned.
- CoA + 2-Oxoglutarate + H+ + dTDP-4-acetamido-4,6-dideoxy-D-glucose <-> Acetyl-CoA + L-Glutamate + dTDP-4-oxo-6-deoxy-D-glucose in the cytosol. dTDP-4-acetamido-4,6-dideoxy-D-glucose:2-oxoglutarate (EC 2.6.1.33), no gene assigned.
- Acetyl-CoA + Chloramphenicol -> CoA + Chloramphenicol 3-acetate in the cytosol. Acetyl-CoA:chloramphenicol O3-acetyltransferase (EC 2.3.1.28), no gene assigned.
- Acetyl-CoA + beta-D-Galactoside -> CoA + 6-Acetyl-beta-D-galactoside in the cytosol. Acyl-CoA:beta-D-galactoside 6-acetyltransferase (EC 2.3.1.18), no gene assigned.
- Acetyl-CoA + Carboxybiotin-carboxyl-carrier protein -> Malonyl-CoA + Holo-[carboxylase] in the cytosol. Acetyl-CoA:carbon-dioxide ligase (ADP-forming) (EC 6.4.1.2), no gene assigned.
- 6 NADPH + Acetyl-CoA + 8 H+ + 3 Malonyl-CoA -> 2 H2O + 6 NADP + 4 CoA + 3 CO2 + octanoate in the cytosol. fatty acid synthase (n-C8:0), lumped reaction (EC 2.3.1.85), no gene assigned.
- ATP + CoA + H+ + octanoate -> PPi + AMP + Octanoyl-CoA in the cytosol. fatty-acid-CoA ligase (octanoate transport via vectoral Co-A coupling) (EC 6.2.1.3), no gene assigned.
- 2 NADPH + 3 H+ + Malonyl-CoA + octanoate -> H2O + 2 NADP + CoA + CO2 + Decanoate in the cytosol. fatty acid synthase (n-C10:0) (EC 2.3.1.85), no gene assigned.
- ATP + CoA + H+ + Decanoate -> PPi + AMP + Decanoyl-CoA in the cytosol. fatty-acid-CoA ligase (decanoate transport via vectoral Co-A coupling) (EC 6.2.1.3), no gene assigned.
- 2 NADPH + 3 H+ + Malonyl-CoA + Decanoate -> H2O + 2 NADP + CoA + CO2 + ddca in the cytosol. fatty acid synthase (n-C12:0) (EC 2.3.1.85), no gene assigned.
- ATP + CoA + H+ + ddca -> PPi + AMP + Lauroyl-CoA in the cytosol. fatty-acid-CoA ligase (dodecanoate transport via vectoral Co-A coupling) (EC 6.2.1.3), no gene assigned.
- 2 NADPH + 3 H+ + Malonyl-CoA + ddca -> H2O + 2 NADP + CoA + CO2 + Myristic acid in the cytosol. fatty acid synthase (n-C14:0) (EC 2.3.1.85), no gene assigned.
- 2 NADPH + 3 H+ + Malonyl-CoA + Myristic acid -> H2O + 2 NADP + CoA + CO2 + Palmitate in the cytosol. fatty acid synthase (n-C16:0) (EC 2.3.1.85), no gene assigned.
- 2 NADPH + 3 H+ + Malonyl-CoA + Palmitate -> H2O + 2 NADP + CoA + CO2 + ocdca in the cytosol. fatty acid synthase (n-C18:0) (EC 2.3.1.85), no gene assigned.
- ATP + CoA + H+ + ocdca -> PPi + AMP + strcoa in the cytosol. fatty-acid-CoA ligase (octadecanoate transport via vectoral Co-A coupling) (EC 6.2.1.3), no gene assigned.
- Glycerol-3-phosphate + 0.1 Palmitoyl-CoA + 0.03 strcoa + 0.03 Myristoyl-CoA + 0.07 fa11coa + 0.17 fa12coa + 0.01 fa1coa + 0.2 fa3coa + 0.34 fa4coa + 0.05 fa6coa <-> CoA + 0.01 1ag3p_BS in the cytosol. G3POA_BS (EC 2.3.1.15), no gene assigned.
- Glycerol-3-phosphate + 0.1 Palmitoyl-CoA + 0.03 strcoa + 0.03 Myristoyl-CoA + 0.07 Iso-C17:0 CoA + 0.17 Anteiso-C17:0 CoA + 0.01 Iso-C14:0 CoA + 0.2 Iso-C15:0 CoA + 0.34 Anteiso-C15:0 CoA + 0.05 Iso-C16:0 CoA <-> CoA + 0.01 1ag3p_BS in the cytosol. glycerol-3-phosphate O-acyltransferase (EC 2.3.1.15), no gene assigned.
- strcoa + 1-octadecanoyl-sn-glycerol 3-phosphate -> CoA + 1,2-dioctadecanoyl-sn-glycerol 3-phosphate in the cytosol. stearoyl-1-acylglycerol-3-phosphate O-acyltransferase (EC 2.3.1.51), no gene assigned.
- CTP + 1,2-dioctadecanoyl-sn-glycerol 3-phosphate <-> PPi + CDP-1,2-dioctadecanoylglycerol in the cytosol. CDP-diacylglycerol synthetase (n-C18:0) (EC 2.7.7.41), no gene assigned.
- Glycerol-3-phosphate + CDP-1,2-dioctadecanoylglycerol <-> CMP + Phosphatidylglycerophosphate dioctadecanoyl in the cytosol. Phosphatidylglycerol synthase (n-C18:0) (EC 2.7.8.5), no gene assigned.
- H2O + Phosphatidylglycerophosphate dioctadecanoyl -> Phosphate + H+ + Phosphatidylglycerol dioctadecanoyl in the cytosol. phosphatidylglycerol phosphate phosphatase (n-C18:0) (EC 3.1.3.27), no gene assigned.
- L-Serine + CDP-1,2-dioctadecanoylglycerol -> CMP + H+ + phosphatidylserine dioctadecanoyl in the cytosol. Phosphatidylserine syntase (n-C18:0) (EC 2.7.8.8), no gene assigned.
- 2 H+ + phosphatidylserine dioctadecanoyl <-> CO2 + phosphatidylethanolamine dioctadecanoyl in the cytosol. Phosphatidylserine decarboxylase (n-C18:0) (EC 4.1.1.65), no gene assigned.
- 6 NADPH + 9 H+ + 3 Malonyl-CoA + ocdca -> 3 H2O + 6 NADP + 3 CoA + 3 CO2 + tetracosanoate in the cytosol. fatty acid synthase (n-C24:0), lumped reaction (EC 2.3.1.85), no gene assigned.
- 2 NADPH + 3 H+ + Malonyl-CoA + tetracosanoate -> H2O + 2 NADP + CoA + CO2 + hexacosanoate in the cytosol. fatty acid synthase (n-C26:0) (EC 2.3.1.85), no gene assigned.
- ATP + CoA + H+ + hexacosanoate -> PPi + AMP + Hexacosanoyl-CoA in the cytosol. fatty-acid--CoA ligase (n-C26:0), peroxisomal (EC 6.2.1.3), no gene assigned.
- ATP + CoA + H+ + tetracosanoate -> PPi + AMP + Lignoceroyl-CoA in the cytosol. fatty-acid--CoA ligase (n-C24:0), peroxisomal (EC 6.2.1.3), no gene assigned.
- 54.613 H2O + 59.98 ATP + 0.001787 NAD + 4.5e-05 NADH + 0.000335 NADPH + 0.000112 NADP + 0.000168 CoA + 0.01128 NH3 + 0.000223 FAD + 0.000223 Pyridoxal phosphate + 0.000223 S-Adenosyl-L-methionine + 0.000279 Acetyl-CoA + 0.2557 L-Glutamate + 0.000223 Heme + 0.003008 Mn2+ + 0.5953 Glycine + 0.003008 Zn2+ + 0.4991 L-Alanine + 0.2091 GTP + 0.3334 L-Lysine + 0.2342 L-Aspartate + 0.000223 GSH + 0.00376 Sulfate + 0.2874 L-Arginine + 0.1298 CTP + 0.2557 L-Glutamine + 0.2097 L-Serine + 0.000223 TPP + 0.003008 Cu2+ + 0.1493 L-Methionine + 0.1401 UTP + 0.004512 Ca2+ + 0.05523 L-Tryptophan + 0.18 L-Phenylalanine + 0.134 L-Tyrosine + 3.1e-05 Malonyl-CoA + 9.8e-05 Succinyl-CoA + 0.08899 L-Cysteine + 0.000223 Tetrahydrofolate + 0.004512 Cl- + 0.4378 L-Leucine + 0.02481 dATP + 0.03327 Putrescine + 0.0921 L-Histidine + 0.000223 5-10-Methylenetetrahydrofolate + 0.2148 L-Proline + 0.2342 L-Asparagine + 0.003008 Co2+ + 0.4119 L-Valine + 0.2465 L-Threonine + 0.000223 10-Formyltetrahydrofolate + 0.000223 Chorismate + 0.000223 Riboflavin + 0.02561 dGTP + 0.007519 Mg + 0.006744 Spermidine + 0.2823 L-Isoleucine + 0.000223 5-Methyltetrahydrofolate + 0.02561 dCTP + 0.02481 TTP + 0.000223 Siroheme + 5.5e-05 Bactoprenyl diphosphate + 0.006767 Fe2+ + 0.006767 fe3 + 0.001345 two linked disacharide tripeptide murein units (uncrosslinked, middle of chain) + 0.000605 two disacharide linked murein units, tripeptide crosslinked tetrapeptide (A2pm->D-ala) (middle of chain) + 0.005381 two linked disacharide tetrapeptide murein units (uncrosslinked, middle of chain) + 0.005448 two disacharide linked murein units, tetrapeptide corsslinked tetrapeptide (A2pm->D-ala) (middle of chain) + 0.000673 three disacharide linked murein units (tetrapeptide crosslinked tetrapeptide (A2pm->D-ala) & tetrapeptide corsslinked tetrapeptide (A2pm->D-ala)) (middle of chain) -> 59.81 ADP + 58.8062 Phosphate + 0.7498 PPi + 59.81 H+ + Biomass in the cytosol. Biomass_Bacteria, no gene assigned.
- ATP + H2CO3 + Holo-[carboxylase] <-> ADP + Phosphate + H+ + Carboxybiotin-carboxyl-carrier protein in the cytosol. biotin-carboxyl-carrier-protein:carbon-dioxide ligase (ADP-forming) (EC 6.3.4.14), no gene assigned.
- Acetyl-CoA + D-Glucose -> CoA + 6-Acetyl-D-glucose in the cytosol. D-glucose O-acetyltransferase (EC 2.3.1.79), no gene assigned.
- Acetyl-CoA + Spermidine -> CoA + H+ + N8-Acetylspermidine in the cytosol. Spermidine acetyltransferase (N8) (EC 2.3.1.57), no gene assigned.
- 2 Acetyl-CoA + Spermine -> 2 CoA + 2 H+ + N1,N12-Diacetylspermine in the cytosol. Spermidine acetyltransferase (spermine) (EC 2.3.1.57), no gene assigned.
- ATP + L-Glutamate + 10-Formyltetrahydrofolate -> ADP + Phosphate + H+ + 10-Formyl-THF-L-glutamate in the cytosol. 10-Formyltetrahydrofolate:L-glutamate ligase (ADP-forming) (EC 6.3.2.12, 6.3.2.17), no gene assigned.
- ATP + L-Glutamate + 10-Formyl-THF-L-glutamate -> ADP + Phosphate + H+ + 10-Formyl-THF-polyglutamate in the cytosol. 10-Formyltetrahydrofolyl L-glutamate:L-glutamate gamma-ligase (EC 6.3.2.17), no gene assigned.
- 2-Oxoglutarate + 4-Hydroxy-L-glutamate <-> L-Glutamate + 4-Hydroxy-2-oxoglutarate in the cytosol. 4-Hydroxy-L-glutamate:2-oxoglutarate aminotransferase (EC 2.6.1.23, 2.6.1.1), no gene assigned.
- 2 L-Glutamate + Oxidizedferredoxin <-> 2-Oxoglutarate + L-Glutamine + 2 H+ + Reducedferredoxin in the cytosol. L-Glutamate:ferredoxin oxidoreductase (transaminating) (EC 1.4.7.1), no gene assigned.
- NADPH + CO2 + 2-Oxoglutarate -> NADP + 2 H+ + Oxalosuccinate in the cytosol. Oxalosuccinate:NADP+ oxidoreductase (decarboxylating) (EC 1.1.1.42), no gene assigned.
- CO2 + H+ + Succinyl-CoA + Reducedferredoxin <-> CoA + 2-Oxoglutarate + Oxidizedferredoxin in the cytosol. 2-oxoglutarate synthase (rev) (EC 1.2.7.3), no gene assigned.
- 2 Oxidizedferredoxin + H2 -> 2 H+ + 2 Reducedferredoxin in the cytosol. Reduced ferredoxin:H+ oxidoreductase (EC 1.12.7.2), no gene assigned.
- CoA + 2-Oxobutyrate + Oxidizedferredoxin <-> CO2 + H+ + Propionyl-CoA + Reducedferredoxin in the cytosol. 2-oxobutanoate:ferredoxin 2-oxidoreductase (CoA-propionylating) (EC 1.2.7.1, 1.2.7.2), no gene assigned.
- CO2 + H+ + S-2-(Indol-3-yl)acetyl-CoA + Reducedferredoxin -> CoA + Indolepyruvate + Oxidizedferredoxin in the cytosol. 3-(indol-3-yl)pyruvate:ferredoxin oxidoreductase (EC 1.2.7.8), no gene assigned.
- CoA + Pyruvate + Oxidizedferredoxin -> CO2 + Acetyl-CoA + H+ + Reducedferredoxin in the cytosol. rxn05938 (EC 1.2.7.1), no gene assigned.
- dTDP-4-oxo-6-deoxy-D-glucose <-> dTDP-3-oxo-6-deoxy-D-glucose in the cytosol. rxn04286, no gene assigned.
- H2O + Glycodeoxycholate <-> Glycine + Deoxycholate in the cytosol. Glycodeoxycholate amidohydrolase (EC 3.5.1.24), no gene assigned.
- Glycine + H+ + L-Cysteine + D-Xylulose5-phosphate + O-Acetyl-L-homoserine -> 3 H2O + CO2 + NH3 + Pyruvate + Acetate + GABA + 4-Methyl-5--2-phosphoethyl-thiazole in the cytosol. thiazole phosphate synthesis (xylulose 5-phosphate), yeast-specific, no gene assigned.
- H2O + Cystathionine <-> NH3 + Pyruvate + Homocysteine in the cytosol. Cystathionine L-homocysteine-lyase (deaminating) (EC 4.4.1.8), no gene assigned.
- TPP + ALCTT <-> Pyruvate + 2-Hydroxyethyl-ThPP in the cytosol. 2-Acetolactate pyruvate-lyase (carboxylating) (EC 2.2.1.6), no gene assigned.
- Pyruvate + H+ + Protein N-pros-phosphohistidine -> Phosphoenolpyruvate + Protein histidine in the cytosol. Phosphoenolpyruvate:protein-L-histidine N-pros-phosphotransferase (EC 2.7.3.9), no gene assigned.
- Phosphoenolpyruvate + CDP -> Pyruvate + CTP in the cytosol. CTP:pyruvate O2-phosphotransferase (EC 2.7.1.40), no gene assigned.
- CoA + Pyruvate + FMN + H+ -> CO2 + Acetyl-CoA + FMNH2 in the cytosol. PDH2 (EC 1.2.7.1), no gene assigned.
- 5-10-Methylenetetrahydrofolate + dUMP + FMNH2 <-> FMN + Tetrahydrofolate + dTMP in the cytosol. TMDSf (EC 2.1.1.45), no gene assigned.
- NAD + Tetrahydrofolate -> NADH + 3 H+ + Folate in the cytosol. 5,6,7,8-Tetrahydrofolate:NAD+ oxidoreductase (EC 1.5.1.3), no gene assigned.
- NADP + Tetrahydrofolate -> NADPH + 3 H+ + Folate in the cytosol. 5,6,7,8-Tetrahydrofolate:NADP+ oxidoreductase (EC 1.5.1.3), no gene assigned.
- Pyruvate + dCTP <-> Phosphoenolpyruvate + dCDP in the cytosol. rxn90004 (EC 2.7.1.40), no gene assigned.
- UDP + Phosphoenolpyruvate -> Pyruvate + UTP in the cytosol. UTP:pyruvate O2-phosphotransferase (EC 2.7.1.40), no gene assigned.
- Pyruvate + TTP <-> Phosphoenolpyruvate + dTDP in the cytosol. rxn90005 (EC 2.7.1.40), no gene assigned.
- Phosphoenolpyruvate + IDP -> Pyruvate + ITP in the cytosol. ITP:pyruvate O2-phosphotransferase (EC 2.7.1.40), no gene assigned.
- ITP + D-fructose-6-phosphate -> IDP + D-fructose-1,6-bisphosphate in the cytosol. ITP:D-fructose-6-phosphate 1-phosphotransferase (EC 2.7.1.11), no gene assigned.
- AMP + ITP <-> ADP + IDP in the cytosol. adentylate kinase (ITP) (EC 2.7.4.3), no gene assigned.
- ITP + Sedoheptulose7-phosphate -> IDP + Sedoheptulose 1,7-bisphosphate in the cytosol. ITP:Sedoheptulose 7-phosphate 1-phosphotransferase (EC 2.7.1.11), no gene assigned.
- UTP + D-fructose-6-phosphate -> UDP + D-fructose-1,6-bisphosphate in the cytosol. UTP:D-fructose-6-phosphate 1-phosphotransferase (EC 2.7.1.11), no gene assigned.
- UTP + Sedoheptulose7-phosphate -> UDP + Sedoheptulose 1,7-bisphosphate in the cytosol. UTP:Sedoheptulose 7-phosphate 1-phosphotransferase (EC 2.7.1.11), no gene assigned.
- UTP + N-Acetyl-D-glucosamine1-phosphate <-> PPi + UDP-N-acetyl-D-galactosamine in the cytosol. UDP-N-acetylglucosamine diphosphorylase (EC 2.7.7.23), no gene assigned.
- H2O + UDP-N-acetyl-D-galactosamine -> UMP + N-Acetyl-D-galactosamine 1-phosphate in the cytosol. UDP-N-acetyl-D-galactosamine pyrophosphohydrolase (periplasm) (EC 3.6.1.45), no gene assigned.
- Undecaprenylphosphate + UDP-N-acetylmuramoyl-L-alanyl-D-glutamyl-L-lysyl-D-alanyl-D-alanine <-> UMP + N-acetylmuramoyl-L-alanyl-D-glutamyl-L-lysyl-D-alanyl-D-alanine-diphosphoundecaprenol in the cytosol. UDPMurAc(oyl-L-Ala-D-gamma-Glu-L-Lys-D-Ala-D-Ala):undecaprenyl- (EC 2.7.8.13), no gene assigned.
- UDP-N-acetylglucosamine + N-acetylmuramoyl-L-alanyl-D-glutamyl-L-lysyl-D-alanyl-D-alanine-diphosphoundecaprenol <-> UDP + Undecaprenyl-diphospho-N-acetylmuramoyl-(N-acetylglucosamine)-L-alanyl-D-glutamyl-L-lysyl-D-alanyl-D-alanine in the cytosol. UDP-N-acetylglucosamine-N-acetylmuramyl-(pentapeptide)pyrophosphoryl-undecaprenol N-acetylglucosamine transferase (EC 2.4.1.227), no gene assigned.
- ATP + NH3 + Undecaprenyl-diphospho-N-acetylmuramoyl-(N-acetylglucosamine)-L-alanyl-D-glutamyl-L-lysyl-D-alanyl-D-alanine -> ADP + Phosphate + H+ + Undecaprenyl-diphospho-N-acetylmuramoyl-(N-acetylglucosamine)-L-alanyl-D-glutaminyl-L-lysyl-D-alanyl-D-alanine in the cytosol. Undecaprenyl-diphospho-N-acetylmuramoyl-(N-acetylglucosamine)- (EC 6.3.1.2), no gene assigned.
- H2O + N-Acetyl-D-galactosamine 1-phosphate -> Phosphate + H+ + N-Acetyl-D-chondrosamine in the cytosol. N-acetyl-D-galactosamine 1-phosphatase (periplasm) (EC 3.1.3.10), no gene assigned.
- CTP + D-fructose-6-phosphate -> CDP + D-fructose-1,6-bisphosphate in the cytosol. CTP:D-fructose-6-phosphate 1-phosphotransferase (EC 2.7.1.11), no gene assigned.
- CTP + Sedoheptulose7-phosphate -> CDP + Sedoheptulose 1,7-bisphosphate in the cytosol. CTP:Sedoheptulose 7-phosphate 1-phosphotransferase (EC 2.7.1.11), no gene assigned.
- CTP + 1,2-didodecanoyl-sn-glycerol 3-phosphate <-> PPi + CDP-1,2-didodecanoylglycerol in the cytosol. CDP-diacylglycerol synthetase (n-C12:0) (EC 2.7.7.41), no gene assigned.
- Glycerol-3-phosphate + CDP-1,2-didodecanoylglycerol <-> CMP + Phosphatidylglycerophosphate didodecanoyl in the cytosol. Phosphatidylglycerol synthase (n-C12:0) (EC 2.7.8.5), no gene assigned.
- H2O + Phosphatidylglycerophosphate didodecanoyl -> Phosphate + H+ + Phosphatidylglycerol didodecanoyl in the cytosol. phosphatidylglycerol phosphate phosphatase (n-C14:0) (EC 3.1.3.27), no gene assigned.
- L-Serine + CDP-1,2-didodecanoylglycerol -> CMP + H+ + phosphatidylserine didodecanoyl in the cytosol. Phosphatidylserine syntase (n-C12:0) (EC 2.7.8.8), no gene assigned.
- 2 H+ + phosphatidylserine didodecanoyl <-> CO2 + phosphatidylethanolamine didodecanoyl in the cytosol. Phosphatidylserine decarboxylase (n-C12:0) (EC 4.1.1.65), no gene assigned.
- CTP + 1,2-ditetradecanoyl-sn-glycerol 3-phosphate <-> PPi + CDP-1,2-ditetradecanoylglycerol in the cytosol. CDP-diacylglycerol synthetase (n-C14:0) (EC 2.7.7.41), no gene assigned.
- Glycerol-3-phosphate + CDP-1,2-ditetradecanoylglycerol <-> CMP + Phosphatidylglycerophosphate ditetradecanoyl in the cytosol. Phosphatidylglycerol synthase (n-C14:0) (EC 2.7.8.5), no gene assigned.
- H2O + Phosphatidylglycerophosphate ditetradecanoyl -> Phosphate + H+ + Phosphatidylglycerol ditetradecanoyl in the cytosol. phosphatidylglycerol phosphate phosphatase (n-C14:0) (EC 3.1.3.27), no gene assigned.
- L-Serine + CDP-1,2-ditetradecanoylglycerol -> CMP + H+ + phosphatidylserine ditetradecanoyl in the cytosol. Phosphatidylserine syntase (n-C14:0) (EC 2.7.8.8), no gene assigned.
- 2 H+ + phosphatidylserine ditetradecanoyl <-> CO2 + phosphatidylethanolamine ditetradecanoyl in the cytosol. Phosphatidylserine decarboxylase (n-C14:0) (EC 4.1.1.65), no gene assigned.
- CTP + 1,2-ditetradec-7-enoyl-sn-glycerol 3-phosphate <-> PPi + CDP-1,2-ditetradec-7-enoylglycerol in the cytosol. CDP-diacylglycerol synthetase (n-C14:1) (EC 2.7.7.41), no gene assigned.
- Glycerol-3-phosphate + CDP-1,2-ditetradec-7-enoylglycerol <-> CMP + Phosphatidylglycerophosphate ditetradec-7-enoyl in the cytosol. Phosphatidylglycerol synthase (n-C14:1) (EC 2.7.8.5), no gene assigned.
- H2O + Phosphatidylglycerophosphate ditetradec-7-enoyl -> Phosphate + H+ + Phosphatidylglycerol ditetradec-7-enoyl in the cytosol. phosphatidylglycerol phosphate phosphatase (n-C14:1) (EC 3.1.3.27), no gene assigned.
- L-Serine + CDP-1,2-ditetradec-7-enoylglycerol -> CMP + H+ + phosphatidylserine ditetradec-7-enoyl in the cytosol. Phosphatidylserine syntase (n-C14:1) (EC 2.7.8.8), no gene assigned.
- 2 H+ + phosphatidylserine ditetradec-7-enoyl <-> CO2 + phosphatidylethanolamine ditetradec-7-enoyl in the cytosol. Phosphatidylserine decarboxylase (n-C14:1) (EC 4.1.1.65), no gene assigned.
- CTP + 1,2-dihexadecanoyl-sn-glycerol 3-phosphate <-> PPi + CDP-1,2-dihexadecanoylglycerol in the cytosol. CDP-diacylglycerol synthetase (n-C16:0) (EC 2.7.7.41), no gene assigned.
- Glycerol-3-phosphate + CDP-1,2-dihexadecanoylglycerol -> CMP + Phosphatidylglycerophosphate dihexadecanoyl in the cytosol. Phosphatidylglycerol synthase (n-C16:0) (EC 2.7.8.5), no gene assigned.
- H2O + Phosphatidylglycerophosphate dihexadecanoyl -> Phosphate + H+ + Phosphatidylglycerol dihexadecanoyl in the cytosol. phosphatidylglycerol phosphate phosphatase (n-C16:0) (EC 3.1.3.27), no gene assigned.
- L-Serine + CDP-1,2-dihexadecanoylglycerol -> CMP + H+ + phosphatidylserine dihexadecanoyl in the cytosol. Phosphatidylserine syntase (n-C16:0) (EC 2.7.8.8), no gene assigned.
- 2 H+ + phosphatidylserine dihexadecanoyl <-> CO2 + phosphatidylethanolamine dihexadecanoyl in the cytosol. Phosphatidylserine decarboxylase (n-C16:0) (EC 4.1.1.65), no gene assigned.
- CTP + 1,2-dihexadec-9-enoyl-sn-glycerol 3-phosphate <-> PPi + CDP-1,2-dihexadec-9-enoylglycerol in the cytosol. CDP-diacylglycerol synthetase (n-C16:1) (EC 2.7.7.41), no gene assigned.
- Glycerol-3-phosphate + CDP-1,2-dihexadec-9-enoylglycerol <-> CMP + Phosphatidylglycerophosphate dihexadec-9-enoyl in the cytosol. Phosphatidylglycerol synthase (n-C16:1) (EC 2.7.8.5), no gene assigned.
- H2O + Phosphatidylglycerophosphate dihexadec-9-enoyl -> Phosphate + H+ + Phosphatidylglycerol dihexadec-9-enoyl in the cytosol. phosphatidylglycerol phosphate phosphatase (n-C16:1) (EC 3.1.3.27), no gene assigned.
- L-Serine + CDP-1,2-dihexadec-9-enoylglycerol -> CMP + H+ + phosphatidylserine dihexadec-9-enoyl in the cytosol. Phosphatidylserine syntase (n-C16:1) (EC 2.7.8.8), no gene assigned.
- 2 H+ + phosphatidylserine dihexadec-9-enoyl <-> CO2 + phosphatidylethanolamine dihexadec-9enoyl in the cytosol. Phosphatidylserine decarboxylase (n-C16:1) (EC 4.1.1.65), no gene assigned.
- CTP + 1,2-dioctadec-11-enoyl-sn-glycerol 3-phosphate <-> PPi + CDP-1,2-dioctadec-11-enoylglycerol in the cytosol. CDP-diacylglycerol synthetase (n-C18:1) (EC 2.7.7.41), no gene assigned.
- Glycerol-3-phosphate + CDP-1,2-dioctadec-11-enoylglycerol <-> CMP + Phosphatidylglycerophosphate dioctadec-11-enoyl in the cytosol. Phosphatidylglycerol synthase (n-C18:1) (EC 2.7.8.5), no gene assigned.
- H2O + Phosphatidylglycerophosphate dioctadec-11-enoyl -> Phosphate + H+ + Phosphatidylglycerol dioctadec-11-enoyl in the cytosol. phosphatidylglycerol phosphate phosphatase (n-C18:1) (EC 3.1.3.27), no gene assigned.
- L-Serine + CDP-1,2-dioctadec-11-enoylglycerol -> CMP + H+ + phosphatidylserine dioctadec-11-enoyl in the cytosol. Phosphatidylserine syntase (n-C18:1) (EC 2.7.8.8), no gene assigned.
- 2 H+ + phosphatidylserine dioctadec-11-enoyl <-> CO2 + phosphatidylethanolamine dioctadec-11-enoyl in the cytosol. Phosphatidylserine decarboxylase (n-C18:1) (EC 4.1.1.65), no gene assigned.
- CTP + flavodoxin (reduced) <-> H2O + dCTP + flavodoxin (oxidized) in the cytosol. ribonucleoside-triphosphate reductase (CTP) (flavodoxin), no gene assigned.
- NADPH + H+ + flavodoxin (oxidized) <-> NADP + flavodoxin (reduced) in the cytosol. flavodoxin reductase (NADPH) (EC 1.18.1.2), no gene assigned.
- ATP + flavodoxin (reduced) <-> H2O + dATP + flavodoxin (oxidized) in the cytosol. ribonucleoside-triphosphate reductase (ATP) (flavodoxin), no gene assigned.
- H+ + dATP + 3-Phosphoglycerate <-> dADP + 1,3-Bisphospho-D-glycerate in the cytosol. rxn90003 (EC 2.7.2.3), no gene assigned.
- H+ + 3-Phosphoglycerate + dGTP <-> 1,3-Bisphospho-D-glycerate + dGDP in the cytosol. rxn90002 (EC 2.7.2.3), no gene assigned.
- CTP + Mevalonic acid -> CDP + 5-phosphomevalonate in the cytosol. mevalonate kinase (ctp) (EC 2.7.1.36), no gene assigned.
- CTP + L-Cysteine + 4-phosphopantothenate -> Phosphate + H+ + CDP + (R)-4'-Phosphopantothenoyl-L-cysteine in the cytosol. phosphopantothenate-cysteine ligase (EC 6.3.2.5), no gene assigned.
- CTP + 1,2-diisoheptadecanoyl-sn-glycerol 3-phosphate <-> PPi + CDP-1,2-diisoheptadecanoylglycerol in the cytosol. isoheptadecanoyl-phosphatidate cytidylyltransferase (EC 2.7.7.41), no gene assigned.
- L-Serine + CDP-1,2-diisoheptadecanoylglycerol -> CMP + H+ + Diisoheptadecanoylphosphatidylserine in the cytosol. isoheptadecanoyl-CDPdiacylglycerol-serine O-phosphatidyltransferase (EC 2.7.8.8), no gene assigned.
- Glycerol-3-phosphate + CDP-1,2-diisoheptadecanoylglycerol -> CMP + Diisoheptadecanoylphosphatidylglycerophosphate in the cytosol. isoheptadecanoyl-CDPdiacylglycerol:sn-glycerol-3-phosphate 3-phosphatidyltransferase (EC 2.7.8.5), no gene assigned.
- H2O + Diisoheptadecanoylphosphatidylglycerophosphate -> Phosphate + H+ + Diisoheptadecanoylphosphatidylglycerol in the cytosol. isoheptadecanoyl-Phosphatidylglycerophosphate phosphohydrolase (EC 3.1.3.27), no gene assigned.
- CTP + 1,2-dianteisoheptadecanoyl-sn-glycerol 3-phosphate <-> PPi + CDP-1,2-dianteisoheptadecanoylglycerol in the cytosol. anteisoheptadecanoyl-phosphatidate cytidylyltransferase (EC 2.7.7.41), no gene assigned.
- L-Serine + CDP-1,2-dianteisoheptadecanoylglycerol -> CMP + H+ + Dianteisoheptadecanoylphosphatidylserine in the cytosol. anteisoheptadecanoyl-CDPdiacylglycerol-serine O-phosphatidyltransferase (EC 2.7.8.8), no gene assigned.
- Glycerol-3-phosphate + CDP-1,2-dianteisoheptadecanoylglycerol -> CMP + Dianteisoheptadecanoylphosphatidylglycerophosphate in the cytosol. anteisoheptadecanoyl-CDPdiacylglycerol:sn-glycerol-3-phosphate 3-phosphatidyltransferase (EC 2.7.8.5), no gene assigned.
- H2O + Dianteisoheptadecanoylphosphatidylglycerophosphate -> Phosphate + H+ + Dianteisoheptadecanoylphosphatidylglycerol in the cytosol. anteisoheptadecanoyl-Phosphatidylglycerophosphate phosphohydrolase (EC 3.1.3.27), no gene assigned.
- CTP + 1,2-diisotetradecanoyl-sn-glycerol 3-phosphate <-> PPi + CDP-1,2-diisotetradecanoylglycerol in the cytosol. isotetradecanoyl-phosphatidate cytidylyltransferase (EC 2.7.7.41), no gene assigned.
- L-Serine + CDP-1,2-diisotetradecanoylglycerol -> CMP + H+ + Diisotetradecanoylphosphatidylserine in the cytosol. isotetradecanoyl-CDPdiacylglycerol-serine O-phosphatidyltransferase (EC 2.7.8.8), no gene assigned.
- Glycerol-3-phosphate + CDP-1,2-diisotetradecanoylglycerol -> CMP + Diisotetradecanoylphosphatidylglycerophosphate in the cytosol. isotetradecanoyl-CDPdiacylglycerol:sn-glycerol-3-phosphate 3-phosphatidyltransferase (EC 2.7.8.5), no gene assigned.
- H2O + Diisotetradecanoylphosphatidylglycerophosphate -> Phosphate + H+ + Diisotetradecanoylphosphatidylglycerol in the cytosol. isotetradecanoyl-Phosphatidylglycerophosphate phosphohydrolase (EC 3.1.3.27), no gene assigned.
- CTP + 1,2-diisopentadecanoyl-sn-glycerol 3-phosphate <-> PPi + CDP-1,2-diisopentadecanoylglycerol in the cytosol. isopentadecanoyl-phosphatidate cytidylyltransferase (EC 2.7.7.41), no gene assigned.
- L-Serine + CDP-1,2-diisopentadecanoylglycerol -> CMP + H+ + Diisopentadecanoylphosphatidylserine in the cytosol. isopentadecanoyl-CDPdiacylglycerol-serine O-phosphatidyltransferase (EC 2.7.8.8), no gene assigned.
- Glycerol-3-phosphate + CDP-1,2-diisopentadecanoylglycerol -> CMP + Diisopentadecanoylphosphatidylglycerophosphate in the cytosol. isopentadecanoyl-CDPdiacylglycerol:sn-glycerol-3-phosphate 3-phosphatidyltransferase (EC 2.7.8.5), no gene assigned.
- H2O + Diisopentadecanoylphosphatidylglycerophosphate -> Phosphate + H+ + Diisopentadecanoylphosphatidylglycerol in the cytosol. isopentadecanoyl-Phosphatidylglycerophosphate phosphohydrolase (EC 3.1.3.27), no gene assigned.
- CTP + 1,2-dianteisopentadecanoyl-sn-glycerol 3-phosphate <-> PPi + CDP-1,2-dianteisopentadecanoylglycerol in the cytosol. anteisopentadecanoyl-phosphatidate cytidylyltransferase (EC 2.7.7.41), no gene assigned.
- L-Serine + CDP-1,2-dianteisopentadecanoylglycerol -> CMP + H+ + Dianteisopentadecanoylphosphatidylserine in the cytosol. anteisopentadecanoyl-CDPdiacylglycerol-serine O-phosphatidyltransferase (EC 2.7.8.8), no gene assigned.
- Glycerol-3-phosphate + CDP-1,2-dianteisopentadecanoylglycerol -> CMP + Dianteisopentadecanoylphosphatidylglycerophosphate in the cytosol. anteisopentadecanoyl-CDPdiacylglycerol:sn-glycerol-3-phosphate 3-phosphatidyltransferase (EC 2.7.8.5), no gene assigned.
- H2O + Dianteisopentadecanoylphosphatidylglycerophosphate -> Phosphate + H+ + Dianteisopentadecanoylphosphatidylglycerol in the cytosol. anteisopentadecanoyl-Phosphatidylglycerophosphate phosphohydrolase (EC 3.1.3.27), no gene assigned.
- CTP + 1,2-diisohexadecanoyl-sn-glycerol 3-phosphate <-> PPi + CDP-1,2-diisohexadecanoylglycerol in the cytosol. isohexadecanoyl-phosphatidate cytidylyltransferase (EC 2.7.7.41), no gene assigned.
- L-Serine + CDP-1,2-diisohexadecanoylglycerol -> CMP + H+ + Diisohexadecanoylphosphatidylserine in the cytosol. isohexadecanoyl-CDPdiacylglycerol-serine O-phosphatidyltransferase (EC 2.7.8.8), no gene assigned.
- Glycerol-3-phosphate + CDP-1,2-diisohexadecanoylglycerol -> CMP + Diisohexadecanoylphosphatidylglycerophosphate in the cytosol. isohexadecanoyl-CDPdiacylglycerol:sn-glycerol-3-phosphate 3-phosphatidyltransferase (EC 2.7.8.5), no gene assigned.
- H2O + Diisohexadecanoylphosphatidylglycerophosphate -> Phosphate + H+ + Diisohexadecanoylphosphatidylglycerol in the cytosol. isohexadecanoyl-Phosphatidylglycerophosphate phosphohydrolase (EC 3.1.3.27), no gene assigned.
- 2-Oxobutyrate + 2-Hydroxyethyl-ThPP -> TPP + 2-Aceto-2-hydroxybutanoate in the cytosol. (S)-2-Aceto-2-hydroxybutanoate pyruvate-lyase (carboxylating) (EC 2.2.1.6), no gene assigned.
- TPP + D-Xylulose5-phosphate <-> Glyceraldehyde3-phosphate + 2-(1,2-Dihydroxyethyl)-TPP in the cytosol. D-xylulose-5-phosphate:thiamin diphosphate (EC 2.2.1.1, 2.2.1.3), no gene assigned.
- TPP + Sedoheptulose7-phosphate <-> ribose-5-phosphate + 2-(1,2-Dihydroxyethyl)-TPP in the cytosol. D-Sedoheptulose-7-phosphate:thiamin diphosphate (EC 2.2.1.1), no gene assigned.
- 2 H2O + TPP -> 2 Phosphate + 2 H+ + Thiamin in the cytosol. thiamin diphosphatase, extracellular (EC 3.1.3.2), no gene assigned.
- Selenocysteine + O-Acetylhomoserine <-> Acetate + H+ + Selenocystathionine in the cytosol. O-Acetylhomoserine succinate-lyase (adding cysteine) (EC 2.5.1.48), no gene assigned.
- H2O + Taurodeoxycholate <-> Taurine + Deoxycholate in the cytosol. Taurodeoxycholate amidohydrolase (EC 3.5.1.24), no gene assigned.
- D-mannose-6-phosphate <-> D-fructose-6-phosphate in the cytosol. D-Mannose-6-phosphate ketol-isomerase (EC 5.3.1.8), no gene assigned.
- PPi + D-fructose-6-phosphate -> Phosphate + H+ + D-fructose-1,6-bisphosphate in the cytosol. Pyrophosphate:D-fructose-6-phosphate 1-phosphotransferase (EC 2.7.1.90), no gene assigned.
- D-glucose-6-phosphate <-> D-fructose-6-phosphate in the cytosol. D-Glucose-6-phosphate ketol-isomerase (EC 5.3.1.9), no gene assigned.
- NADP + trans-1,2-Dihydrobenzene-1,2-diol -> NADPH + H+ + Catechol in the cytosol. trans-1,2-dihydrobenzene-1,2-diol:NADP+ oxidoreductase (EC 1.3.1.20), no gene assigned.
- H2O + cellobiose 6-phoshate -> D-Glucose + D-glucose-6-phosphate in the cytosol. 6-Phospho-beta-D-glucosyl-(1,4)-D-gluxose glucohydrolase (EC 3.2.1.86), no gene assigned.
- D-Glucose <-> D-Fructose in the cytosol. xylose isomerase (EC 5.3.1.5), no gene assigned.
- ATP + D-Fructose -> ADP + D-fructose-6-phosphate in the cytosol. ATP:D-fructose 6-phosphotransferase (EC 2.7.1.1, 2.7.1.4), no gene assigned.
- Maltose + Maltohexaose <-> D-Glucose + Maltoheptaose in the cytosol. Amylomaltase (maltohexaose) (EC 2.4.1.25), no gene assigned.
- ATP + D-Glucose -> ADP + beta-D-Glucose 6-phosphate in the cytosol. Glucokinase (EC 2.7.1.2), no gene assigned.
- H2O + alpha-Methyl-D-glucoside <-> D-Glucose + Methanol in the cytosol. beta-glucosidase (methyl-alpha-D-glucoside) (EC 3.2.1.21), no gene assigned.
- H2O + beta-Methylglucoside <-> D-Glucose + Methanol in the cytosol. beta-glucosidase (EC 3.2.1.21), no gene assigned.
- H2O2 + Methanol -> 2 H2O + Formaldehyde in the cytosol. Hydorogen-peroxide:hydrogen-peroxide oxidoreductase (EC 1.11.1.6, 1.11.1.7), no gene assigned.
- H2O + Protein glutamate methyl ester <-> H+ + Methanol + Protein glutamate in the cytosol. Protein-L-glutamate-O4-methyl-ester acylhydrolase (EC 3.1.1.61), no gene assigned.
- S-Adenosyl-L-methionine + Protein glutamate -> S-Adenosyl-homocysteine + Protein glutamate methyl ester in the cytosol. S-Adenosyl-L-methionine:protein-L-glutamate O-methyltransferase (EC 2.1.1.80), no gene assigned.
- 2 S-Adenosyl-L-methionine + UroporphyrinogenIII <-> 2 S-Adenosyl-homocysteine + 4 H+ + Sirohydrochlorin in the cytosol. uroporphyrinogen methyltransferase (EC 2.1.1.107), no gene assigned.
- Fe2+ + Sirohydrochlorin <-> 2 H+ + Siroheme in the cytosol. sirohydrochlorin ferrochelatase, no gene assigned.
- Inositol 1-phosphate <-> D-glucose-6-phosphate in the cytosol. 1L-myo-Inositol-1-phosphate lyase (isomerizing) (EC 5.5.1.4), no gene assigned.
- H2O + Glycerophosphodiester -> Alcohol + Glycerol-3-phosphate in the cytosol. Glycerophosphodiester glycerophosphohydrolase (EC 3.1.4.46), no gene assigned.
- H2O + Alcohol + R-S-S-R -> 2 RSH + ROOH in the cytosol. thiol-containing-reductant:hydroperoxide oxidoreductase (EC 1.11.1.15), no gene assigned.